ROS detoxification in Homo sapiens
Subsystem of blankName (saracardoso/Metabolic_Models), a genome-scale metabolic model of Homo sapiens. It holds 10 reactions and 4 genes.

1. MAR03960, EC 1.15.1.1
   2 H+ + 2 O2- -> H2O2 + O2  (cytosol)
   Genes: SOD3 or SOD2 or SOD1
   Evidence: PMID 17603022, 6240978, 7876265
   KEGG R00275; MetaNetX MNXR104498 Closed in the default model.

2. MAR03980, EC 1.11.1.6
   2 H2O2 -> 2 H2O + O2  (cytosol)
   Genes: CAT
   Evidence: PMID 12054464, 1657986
   Rhea 20310, 20309; KEGG R00009; MetaNetX MNXR96455 Closed in the default model.

3. MAR03982, EC 1.11.1.6
   2 H2O2 -> 2 H2O + O2  (mitochondria)
   Genes: CAT
   Evidence: PMID 12054464, 1657986
   Rhea 20310, 20309; KEGG R00009; MetaNetX MNXR96455

4. MAR04767, EC 2.4.1.95
   bilirubin + bilirubin-bisglucuronoside -> 2 bilirubin-monoglucuronoside  (endoplasmic reticulum)
   KEGG R00062; MetaNetX MNXR106368 Closed in the default model.

5. MAR06608
   hydroxide -> hydroxyl radical  (cytosol) Closed in the default model.

6. MAR08409, EC 1.15.1.1
   2 H+ + 2 O2- -> H2O2 + O2  (extracellular)
   Genes: SOD3
   Rhea 20697, 20696; KEGG R00275; MetaNetX MNXR104498 Closed in the default model.

7. MAR08410, EC 1.15.1.1
   2 H+ + 2 O2- -> H2O2 + O2  (mitochondria)
   Genes: SOD2
   KEGG R00275; MetaNetX MNXR104498

8. MAR08413, EC 1.15.1.1
   2 H+ + 2 O2- -> H2O2 + O2  (nucleus)
   Genes: SOD1
   Rhea 20697, 20696; KEGG R00275; MetaNetX MNXR104498

9. MAR08415, EC 1.15.1.1
   2 H+ + 2 O2- -> H2O2 + O2  (peroxisome)
   Genes: SOD1
   Rhea 20697, 20696; KEGG R00275; MetaNetX MNXR104498

10. Catalase (MAR12125)
   2 H2O2 -> 2 H2O + O2  (endoplasmic reticulum)
   Rhea 20310, 20309 Closed in the default model.